Aminobenzoate degradation in Ketogulonicigenium vulgare (strain Y25)
Subsystem of Path2Models BMID000000141904, a genome-scale metabolic model of Ketogulonicigenium vulgare (strain Y25). It holds 3 reactions and 2 genes.
The model assigns no subsystems; reactions are grouped by the KEGG pathway of their KEGG reaction, so a group may be only a fragment of its pathway. Arrows are two-way because the pipeline did not curate directions.

reaction | equation | compartment | EC | gene rule | PMID
MNXR6332_i: 4-Nitrophenyl phosphate phosphohydrolase | H2O + 4-nitrophenyl phosphate ⇌ H(+) + 4-nitrophenolate + phosphate | intracellular | 3.1.3.1, 3.1.3.2, 3.1.3.41 | EIO_0037 | -
MNXR6101_i: Anthranilate,NADH:oxygen oxidoreductase (1,2-hydroxylating, deaminating, decarboxylating) | 3 H(+) + NADH(2-) + anthranilate + dioxygen ⇌ CO(2) + NH4(+) + catechol + NAD(+) | intracellular | 1.14.12.1 | EIO_0493 | -
MNXR5836_i: Anthranilate,NADPH:oxygen oxidoreductase (1,2-hydroxylating, deaminating, decarboxylating) | 3 H(+) + anthranilate + dioxygen + NADPH ⇌ CO(2) + NH4(+) + catechol + NADP(+) | intracellular | 1.14.12.1 | EIO_0493 | -